Biotin metabolism in Escherichia coli P0302308 11
Subsystem of AGORA2 Escherichia coli P0302308 11, a genome-scale metabolic model of Escherichia coli P0302308 11, version 2.01. It holds 17 reactions and 9 genes.

1. 8-amino-7-oxononanoate synthase (AOXSr), EC 2.3.1.47
   L-alanine + proton + Pimeloyl-CoA <=> 8-Amino-7-oxononanoate + Carbon dioxide + Coenzyme A  (cytosol)

2. adenosylmethionine-8-amino-7-oxononanoate transaminase (AMAOTr), EC 2.6.1.62
   8-Amino-7-oxononanoate + S-Adenosyl-L-methionine <=> S-Adenosyl-4-methylthio-2-oxobutanoate + 7,8-Diaminononanoate  (cytosol)
   Genes: 1116159.3.876.peg

3. dethiobiotin synthase (DBTS), EC 6.3.3.3
   ATP + Carbon dioxide + 7,8-Diaminononanoate => ADP + Dethiobiotin + 3 proton + hydrogenphosphate  (cytosol)
   Genes: 1116159.3.1874.peg or 1116159.3.880.peg

4. Biotin synthase (BTS4), EC 2.8.1.6
   S-Adenosyl-L-methionine + Dethiobiotin + Sulfur => Biotin + 5-Deoxyadenosine + proton + L-methionine  (cytosol)
   Genes: 1116159.3.877.peg

5. Biotin sulfoxide reductase (BSORx), EC 1.-.-.-
   d-biotin d-sulfoxide + proton + Nicotinamide adenine dinucleotide - reduced => Biotin + Water + Nicotinamide adenine dinucleotide  (cytosol)
   Genes: ECP030230811_RS20010

6. Biotin sulfoxide reductase (BSORy), EC 1.-.-.-
   d-biotin d-sulfoxide + proton + Nicotinamide adenine dinucleotide phosphate - reduced => Biotin + Water + Nicotinamide adenine dinucleotide phosphate  (cytosol)
   Genes: ECP030230811_RS20010

7. biotin-carboxyl-carrier-protein:carbon-dioxide ligase (ADP-forming) (BTNCLi)
   Holocarboxylase (biotin covalent bound to Lys residue of apoC) + ATP + Bicarbonate => ADP + Carboxybiotin-carboxyl-carrier protein + proton + hydrogenphosphate  (cytosol)
   Genes: ECP030230811_RS18440 and ECP030230811_RS22345 and unknown gene and ECP030230811_RS18435

8. Malonyl-CoA methyltransferase BioC (MALCOAMT), EC 2.1.1.197
   S-Adenosyl-L-methionine + Malonyl-CoA => S-Adenosyl-L-homocysteine + Malonyl-CoA methyl ester  (cytosol)

9. Malonyl-CoA condensation catalyzed by FabH (MALCOACD)
   proton + Malonyl-[acyl-carrier protein] + Malonyl-CoA methyl ester => 3-ketoglutaryl-ACP methyl ester + Carbon dioxide + Coenzyme A  (cytosol)

10. 3-ketoacyl-ACP-reductase (FabG) (3OAACPR1)
   3-ketoglutaryl-ACP methyl ester + proton + Nicotinamide adenine dinucleotide phosphate - reduced => 3-hydroxyglutaryl-ACP methyl ester + Nicotinamide adenine dinucleotide phosphate  (cytosol)

11. 3-hydroxyacyl-ACP-dehydratase (FabZ) (3HACPR1)
   3-hydroxyglutaryl-ACP methyl ester => Enoylglutaryl-ACP methyl ester + Water  (cytosol)

12. Enoyl-ACP-reductase (FabI) (EACPR1)
   Enoylglutaryl-ACP methyl ester + proton + Nicotinamide adenine dinucleotide phosphate - reduced => Glutaryl-ACP methyl ester + Nicotinamide adenine dinucleotide phosphate  (cytosol)

13. Glutaryl-ACP condensation catalyzed by FabB or FabF (GACPCD)
   Glutaryl-ACP methyl ester + proton + Malonyl-[acyl-carrier protein] => 3-ketopimeloyl-ACP methyl ester + acyl carrier protein + Carbon dioxide  (cytosol)

14. 3-ketoacyl-ACP-reductase (FabG) (3OAACPR2)
   3-ketopimeloyl-ACP methyl ester + proton + Nicotinamide adenine dinucleotide phosphate - reduced => 3-hydroxypimeloyl-ACP methyl ester + Nicotinamide adenine dinucleotide phosphate  (cytosol)

15. 3-hydroxyacyl-ACP-dehydratase (FabZ) (3HACPR2)
   3-hydroxypimeloyl-ACP methyl ester => Enoylpimeloyl-ACP methyl ester + Water  (cytosol)

16. Enoyl-ACP-reductase (FabI) (EACPR2)
   Enoylpimeloyl-ACP methyl ester + proton + Nicotinamide adenine dinucleotide phosphate - reduced => Nicotinamide adenine dinucleotide phosphate + Pimeloyl-ACP methyl ester  (cytosol)

17. Cleavage of ester from pimeloyl-ACP methyl ester (BioH) (PMACPME), EC 3.1.1.85
   Water + Pimeloyl-ACP methyl ester => proton + methanol + Pimeloyl-ACP  (cytosol)
   Genes: 1116159.3.3779_4.peg

Genes: 1116159.3.876.peg, ECP030230811_RS20010, ECP030230811_RS18440, ECP030230811_RS22345, ECP030230811_RS18435, 1116159.3.877.peg, 1116159.3.1874.peg, 1116159.3.880.peg, 1116159.3.3779_4.peg